AGORA2 Escherichia coli P0299438 9: Galactose metabolism
Organism: Escherichia coli P0299438 9
11 reactions and 11 genes.

1. galactonate dehydratase (GALCTND), EC 4.2.1.6
   D-Galactonate → 2-Dehydro-3-deoxy-D-galactonate + H2O  (cytosol)
   Genes: ECP02994389_RS19980

2. 2-dehydro-3-deoxygalactonokinase (DDGALK), EC 2.7.1.58
   2-Dehydro-3-deoxy-D-galactonate + ATP → 2-Dehydro-3-deoxy-D-galactonate 6-phosphate + ADP + H+  (cytosol)
   Genes: ECP02994389_RS19990

3. 2-dehydro-3-deoxy-6-phosphogalactonate aldolase (DDPGALA), EC 4.1.2.21
   2-Dehydro-3-deoxy-D-galactonate 6-phosphate ⇌ Glyceraldehyde 3-phosphate + Pyruvate  (cytosol)
   Genes: ECP02994389_RS19985

4. Tagatose-bisphosphate aldolase (TGBPA), EC 4.1.2.40
   D-Tagatose 1,6-biphosphate ⇌ Dihydroxyacetone phosphate + Glyceraldehyde 3-phosphate  (cytosol)
   Genes: ECP02994389_RS16730

5. Galactitol-1-phosphate dehydrogenase (GLTPD), EC 1.1.1.251
   Galactitol 1-phosphate + NAD+ ⇌ H+ + NADH + D-Tagatose 6-phosphate  (cytosol)
   Genes: ECP02994389_RS11340

6. b-galactosidase (LACZ), EC 3.2.1.23
   H2O + Lactose → D-Galactose + D-glucose  (cytosol)
   Genes: ECP02994389_RS04425

7. Galactokinase (GALK), EC 2.7.1.6
   ATP + D-Galactose → ADP + D-galactopyranose 1-phosphate + H+  (cytosol)
   Genes: ECP02994389_RS03660

8. Galactose-1-Phosphate Uridylyltransferase (GALT), EC 2.7.7.10, 2.7.7.64
   D-galactopyranose 1-phosphate + H+ + UTP ⇌ Diphosphate + UDP-D-galactose(2-)  (cytosol)
   Genes: ECP02994389_RS03665

9. UDPglucose 4-Epimerase (UDPG4E), EC 5.1.3.2
   UDPglucose ⇌ UDP-D-galactose(2-)  (cytosol)
   Genes: ECP02994389_RS03670

10. UDPglucose-Hexose-1-Phosphate Uridylyltransferase (UGLT), EC 2.7.7.12
   D-galactopyranose 1-phosphate + UDPglucose ⇌ D-Glucose 1-phosphate + UDP-D-galactose(2-)  (cytosol)

11. UTP-Glucose-1-Phosphate Uridylyltransferase (GALU), EC 2.7.7.9
   D-Glucose 1-phosphate + H+ + UTP ⇌ Diphosphate + UDPglucose  (cytosol)
   Genes: ECP02994389_RS11120 or ECP02994389_RS06950

Genes: ECP02994389_RS19990, ECP02994389_RS19985, ECP02994389_RS19980, ECP02994389_RS03660, ECP02994389_RS03665, ECP02994389_RS11120, ECP02994389_RS06950, ECP02994389_RS11340, ECP02994389_RS04425, ECP02994389_RS16730, ECP02994389_RS03670